One subsystem of Path2Models BMID000000142803, a genome-scale metabolic model of Candidatus Kinetoplastibacterium desouzaii TCC079E: 2 reactions and 2 genes.
The model assigns no subsystems; reactions are grouped by the KEGG pathway of their KEGG reaction, so a group may be only a fragment of its pathway. Arrows are two-way because the pipeline did not curate directions.

- D-xylulose 5-phosphate(2-) <=> D-ribulose 5-phosphate(2-) in the intracellular. D-Ribulose-5-phosphate 3-epimerase (EC 5.1.3.1), encoded by CDSE_0255.
- H(+) + diphosphate(3-) + UDP-D-glucose(2-) <=> H(+) + UTP (3-) + alpha-D-glucose 1-phosphate(2-) in the intracellular. UTP:alpha-D-glucose-1-phosphate uridylyltransferase (EC 2.7.7.9), encoded by CDSE_0835.

Subsystem: Pentose and glucuronate interconversions